Glyoxylate Metabolism in an organism or community that the file does not name
Subsystem of SRR9220659.asm1 (Gibbons-Lab/2021_microbiome_course_data), a genome-scale metabolic model of an organism or community that the file does not name. It holds 6 reactions and 11 genes.
The model file names no subsystems; reactions are grouped by the subsystem or pathway that their identifiers have in BiGG, VMH, KEGG or MetaCyc, so a group may be only a fragment of its pathway.

1. 4HGLSD, EC 1.2.1.88
   L 4 Hydroxyglutamate semialdehyde + H2O + NAD+ <-> L erythro 4 Hydroxyglutamate + 2 H+ + NADH  (cytosol)
   Genes: k141_151_62

2. Dehydroglycine Hydratase
   Dehydroglycine + H2O + H+ -> Glyoxylate + Ammonium  (cytosol)
   Genes: none (spontaneous)

3. Glyoxalate carboligase, EC 4.1.1.47
   2 Glyoxylate + H+ -> 2-Hydroxy-3-oxopropanoate + CO2  (cytosol)
   Genes: k141_155_24 or k141_87_5

4. Glycolate dehydrogenase (NAD), EC 1.1.1.26, 1.1.1.29, 1.1.1.79
   Glyoxylate + H+ + NADH -> Glycolate + NAD+  (cytosol)
   Genes: k141_111_110 or k141_151_52 or k141_78_8 or (k141_131_43 and k141_131_44) or (k141_131_43 and k141_131_44 and k141_131_45)

5. Glycolate dehydrogenase (NADP), EC 1.1.1.79
   Glyoxylate + H+ + NADPH -> Glycolate + NADP+  (cytosol)
   Genes: k141_151_52 or k141_78_8

6. Glycerate kinase, EC 2.7.1.31
   ATP + (R)-Glycerate -> 3-Phospho-D-glycerate + ADP + H+  (cytosol)
   Genes: k141_111_109 or k141_132_3